Ascorbate and aldarate metabolism in Lacticaseibacillus rhamnosus
Subsystem of Lactobacillus rhamnosus strain Lrh15 (Tjmoutinho/Lactobacillus), a genome-scale metabolic model of Lacticaseibacillus rhamnosus. It holds 3 reactions and 4 genes.
The model file names no subsystems; reactions are grouped by the subsystem or pathway that their identifiers have in BiGG, VMH, KEGG or MetaCyc, so a group may be only a fragment of its pathway.

reaction | equation | compartment | EC | gene rule | PMID
rxn03887_c: galactarate hydro-lyase (5-dehydro-4-deoxy-D-glucarate-forming) | D-Mucic acid -> H2O + 5-Dehydro-4-deoxy-D-glucarate | cytosol | 4.2.1.42 | 47715_._147_._peg_._69 | -
rxn07492_c: L-ascorbate 6-phosphate lactonase | H2O + L-Ascorbate 6-phosphate -> 3-keto-L-gulonate-6-phosphate | cytosol | 3.1.1.- | 47715_._147_._peg_._1103 or 47715_._147_._peg_._1610 | -
rxn07493_c: rxn07493 | Phosphate + H+ + GDP-L-galactose <-> GDP + L-Galactose 1-phosphate | cytosol | 2.7.7.-, 2.7.7.69 | 47715_._147_._peg_._1230 | -

Genes: 47715_._147_._peg_._69, 47715_._147_._peg_._1103, 47715_._147_._peg_._1610, 47715_._147_._peg_._1230